Blood group biosynthesis in Homo sapiens
Subsystem of model (SysBioChalmers/EnzymeConstrained_humanModels), a genome-scale metabolic model of Homo sapiens. It holds 10 reactions and 8 genes.

- LacCer pool + UDP-N-acetylglucosamine -> H+ + lc3Cer + UDP in the Golgi apparatus. HMR_8275 (EC 2.4.1.206), encoded by B3GNT5.
- lc3Cer + UDP-galactose -> H+ + lc4Cer + UDP in the Golgi apparatus. HMR_8276 (EC 2.4.1.-), encoded by B3GALT5.
- CMP-N-acetylneuraminate + lc4Cer -> acngalacglcgalgluside heparan sulfate + CMP in the Golgi apparatus. HMR_8318 (EC 2.4.99.6), encoded by ST3GAL4 or ST3GAL3.
- lc3Cer + UDP-galactose -> H+ + lactoneotetraosylceramide + UDP in the Golgi apparatus. HMR_8277 (EC 2.4.1.-), encoded by B3GNT3.
- lactoneotetraosylceramide + UDP-N-acetylglucosamine -> H+ + nLc5Cer + UDP in the Golgi apparatus. HMR_8278 (EC 2.4.1.-), encoded by B3GNT2.
- nLc5Cer + UDP-galactose -> H+ + nLc6Cer + UDP in the Golgi apparatus. UDP-GlcNac:Betagal Beta-1, 3-N-Acetylglucosaminyltransferase 3, Golgi Apparatus, encoded by B3GNT3. PMID 10072769.
- nLc6Cer + UDP-N-acetylglucosamine -> H+ + nLc7Cer + UDP in the Golgi apparatus. HMR_8305, encoded by B3GNT2.
- nLc6Cer + UDP-N-acetylglucosamine -> G00077 + H+ + UDP in the Golgi apparatus. HMR_8316 (EC 2.4.1.150), encoded by GCNT2.
- CMP-N-acetylneuraminate + nLc6Cer -> CMP + H+ + VI3NeuAc-nLc6Cer in the Golgi apparatus. HMR_8337 (EC 2.4.99.10), encoded by ST3GAL6.
- CMP-N-acetylneuraminate + lactoneotetraosylceramide -> CMP + H+ + sialyl-3-paragloboside in the Golgi apparatus. HMR_8325 (EC 2.4.99.10), encoded by ST3GAL6.

Genes: B3GNT5, B3GALT5, B3GNT3, B3GNT2, GCNT2, ST3GAL4, ST3GAL3, ST3GAL6